Alcanivorax-pacificus (paromita98/RECONSTRUCTION-OF-GENOME-SCALE-METABOLIC-MODEL): L-leucine degradation V (oxidative Stickland reaction)
Organism: Isoalcanivorax pacificus
4 reactions.

1. L-Leucine:2-oxoglutarate aminotransferase, EC 2.6.1.42
   2-Oxoglutarate + L-Leucine <=> L-Glutamate + 4MOP  (cytosol)
   KEGG R01090; MetaNetX MNXR96229

2. L-Valine:2-oxoglutarate aminotransferase, EC 2.6.1.42
   2-Oxoglutarate + L-Valine <=> L-Glutamate + 3-Methyl-2-oxobutanoate  (cytosol)
   KEGG R01214; MetaNetX MNXR96230

3. L-Isoleucine:2-oxoglutarate aminotransferase, EC 2.6.1.42
   2-Oxoglutarate + L-Isoleucine <=> L-Glutamate + 3MOP  (cytosol)
   KEGG R02199; MetaNetX MNXR96228

4. 2-oxobutanoate:ferredoxin 2-oxidoreductase (CoA-propionylating), EC 1.2.7.1, 1.2.7.2
   CoA + 2-Oxobutyrate + 2 Oxidizedferredoxin => H+ + CO2 + Propionyl-CoA + 2 Reducedferredoxin  (cytosol)